Degradation of aromatic compounds - Clostridium scatologenes
KEGG pathway csq01220
Organism: Clostridium scatologenes (Prokaryotes > Bacteria > Clostridia > Clostridium)
Genes are placed on KEGG's reference pathway by orthology. The organism may not use every step.
Class: Pathway map

[Reactions]
* Acetaldehyde => Acetyl-CoA. Acetaldehyde + CoA + NAD+ <=> Acetyl-CoA + NADH + H+ (R00228, EC 1.2.1.10). Catalysed by acetaldehyde dehydrogenase / alcohol dehydrogenase: CSCA_0076, CSCA_1267.
* 4-Methylbenzyl alcohol => p-Tolualdehyde. 4-Methylbenzyl alcohol + NAD+ <=> p-Tolualdehyde + NADH + H+ (R05282, EC 1.1.1.90). Catalysed by aryl-alcohol dehydrogenase: CSCA_4448.
* 2-Methylbenzyl alcohol => 2-Methylbenzaldehyde. 2-Methylbenzyl alcohol + NAD+ <=> 2-Methylbenzaldehyde + NADH + H+ (R05348, EC 1.1.1.90). Catalysed by aryl-alcohol dehydrogenase: CSCA_4448.
* 3-Methylbenzyl alcohol => 3-Methylbenzaldehyde. 3-Methylbenzyl alcohol + NAD+ <=> 3-Methylbenzaldehyde + NADH + H+ (R05347, EC 1.1.1.90). Catalysed by aryl-alcohol dehydrogenase: CSCA_4448.
* Benzyl alcohol => Benzaldehyde. Benzyl alcohol + NAD+ <=> Benzaldehyde + NADH + H+ (R01763, EC 1.1.1.90). Catalysed by aryl-alcohol dehydrogenase: CSCA_4448.
* 2-Carboxy-2,5-dihydro-5-oxofuran-2-acetate => 2-Oxo-2,3-dihydrofuran-5-acetate. 2-Carboxy-2,5-dihydro-5-oxofuran-2-acetate <=> 2-Oxo-2,3-dihydrofuran-5-acetate + CO2 (R03470, EC 4.1.1.44). Catalysed by 4-carboxymuconolactone decarboxylase: CSCA_1574.
* Phenol => 4-Hydroxybenzoate. 4-Hydroxybenzoate <=> Phenol + CO2 (R01238, EC 4.1.1.61). Catalysed by flavin prenyltransferase: CSCA_1270.
* 1-Hydroxymethylnaphthalene => 1-Naphthaldehyde. 1-Hydroxymethylnaphthalene + NAD+ <=> 1-Naphthaldehyde + NADH + H+ (R06917, EC 1.1.1.1). Catalysed by acetaldehyde dehydrogenase / alcohol dehydrogenase: CSCA_0076, CSCA_1267.
* (2-Naphthyl)methanol => 2-Naphthaldehyde. (2-Naphthyl)methanol + NAD+ <=> 2-Naphthaldehyde + NADH + H+ (R06927, EC 1.1.1.1). Catalysed by acetaldehyde dehydrogenase / alcohol dehydrogenase: CSCA_0076, CSCA_1267.
